One subsystem of KBase model GCF_000023925.1, a genome-scale metabolic model of Kytococcus sedentarius DSM 20547: 4 reactions and 10 genes.
The model file names no subsystems; reactions are grouped by the subsystem or pathway that their identifiers have in BiGG, VMH, KEGG or MetaCyc, so a group may be only a fragment of its pathway.

reaction | equation | compartment | EC | gene rule | PMID
L-cysteinylglycine dipeptidase | H2O + Cys-Gly <=> Glycine + L-Cysteine | cytosol | 3.4.11.1, 3.4.11.2, 3.4.11.23 | (KSED_RS05930 and KSED_RS10115) or KSED_RS07990 or (KSED_RS10470 and KSED_RS11770 and KSED_RS04390) or KSED_RS00710 or KSED_RS00710 | -
gamma-L-Glutamyl-L-cysteine:glycine ligase (ADP-forming) | ATP + Glycine + gamma-Glutamylcysteine => ADP + Phosphate + GSH + H+ | cytosol | 6.3.2.3 | KSED_RS02460 | -
Glutathione:hydrogen-peroxide oxidoreductase | H2O2 + 2 GSH => 2 H2O + Oxidized glutathione | cytosol | 1.11.1.9 | KSED_RS01330 and KSED_RS01280 | -
glutathione gamma-glutamylaminopeptidase | L-Glutamate + Cys-Gly => H2O + GSH | cytosol | 2.3.2.2, 3.4.19.13 | - | -

Genes: KSED_RS02460, KSED_RS05930, KSED_RS10115, KSED_RS07990, KSED_RS10470, KSED_RS11770, KSED_RS04390, KSED_RS00710, KSED_RS01330, KSED_RS01280

Subsystem: Glutathione metabolism